Amino sugar and nucleotide sugar metabolism in Yarrowia lipolytica
Subsystem of v4.1.2 (Halion1/dFBA-Y.lipo), a genome-scale metabolic model of Yarrowia lipolytica. It holds 23 reactions and 26 genes.

reaction | equation | compartment | EC | gene rule | PMID
y000458: galactokinase | ATP + D-galactose → ADP + alpha-D-galactose 1-phosphate + H+ | cytoplasm | 2.7.1.6 | YALI0C13090g | -
y000459: galactose-1-phosphate uridylyltransferase | alpha-D-galactose 1-phosphate + H+ + UTP → diphosphate + UDP-D-galactose | cytoplasm | 2.7.7.12 | YALI0F23947g | -
y001070: UDPglucose 4-epimerase | UDP-D-glucose ⇌ UDP-D-galactose | cytoplasm | 5.1.3.2, 5.1.3.3 | YALI0E26829g | -
y001071: UDPglucose--hexose-1-phosphate uridylyltransferase | alpha-D-galactose 1-phosphate + UDP-D-glucose ⇌ D-glucose 1-phosphate + UDP-D-galactose | cytoplasm | 2.7.7.12 | YALI0F23947g | -
y000888: phosphoglucomutase | D-glucose 6-phosphate ⇌ D-glucose 1-phosphate | cytoplasm | 5.4.2.2 | YALI0E02090g | 18042468, 8119301
y001084: UTP-glucose-1-phosphate uridylyltransferase | D-glucose 1-phosphate + H+ + UTP ⇌ diphosphate + UDP-D-glucose | cytoplasm | 2.7.7.9 | YALI0A02310g | 7588797
y000533: hexokinase (D-fructose:ATP) | ATP + D-fructose → ADP + D-fructose 6-phosphate + H+ | cytoplasm | 2.7.1.1 | YALI0B22308g | -
y000467: glucose-6-phosphate isomerase | D-glucose 6-phosphate ⇌ D-fructose 6-phosphate | cytoplasm | 5.3.1.9 | YALI0F07711g | 8435847
y000477: glutamine-fructose-6-phosphate transaminase | D-fructose 6-phosphate + L-glutamine → alpha-D-glucosamine 6-phosphate + L-glutamate | cytoplasm | 2.6.1.16 | YALI0B21428g | 2656689
y000760: N-acetylglucosamine-6-phosphate synthase | acetyl-CoA + alpha-D-glucosamine 6-phosphate ⇌ CoA + H+ + N-acetyl-D-glucosamine 6-phosphate | cytoplasm | 2.3.1.4 | YALI0D20152g | 9867860
y000882: phosphoacetylglucosamine mutase | N-acetyl-D-glucosamine 6-phosphate ⇌ N-acetyl-alpha-D-glucosamine 1-phosphate | cytoplasm | 5.4.2.3 | YALI0E29579g | 8174553
y001069: UDP-N-acetylglucosamine diphosphorylase | H+ + N-acetyl-alpha-D-glucosamine 1-phosphate + UTP ⇌ diphosphate + UDP-N-acetyl-alpha-D-glucosamine | cytoplasm | 2.7.7.23 | YALI0E03146g | 16408321
y000272: chitin synthase | UDP-N-acetyl-alpha-D-glucosamine → chitin + H+ + UDP | cytoplasm | 2.4.1.16 | YALI0B16324g or YALI0C24354g or YALI0D03179g or YALI0D25938g or YALI0E10417g or YALI0E22198g or YALI0F28655g | 16408321
y000271: chitin deacetylase | chitin [cytoplasm] + H2O [cytoplasm] → acetate [cytoplasm] + chitosan [cell envelope] + H+ [cytoplasm] | several | 3.5.1.41 | YALI0F30833g | -
y300073: N-Acetyl-D-glucosamine-6-phosphate amidohydrolase | H2O + N-acetyl-D-glucosamine 6-phosphate → acetate + alpha-D-glucosamine 6-phosphate | cytoplasm | 3.5.1.25 | YALI0E20163g | -
y000890: phosphoglucosamine mutase | alpha-D-glucosamine 1-phosphate ⇌ alpha-D-glucosamine 6-phosphate | cytoplasm | 5.4.2.3 | YALI0E29579g | 8174553
y000723: mannose-6-phosphate isomerase | D-mannose 6-phosphate ⇌ D-fructose 6-phosphate | cytoplasm | 5.3.1.8 | YALI0B18348g | -
y000534: hexokinase (D-glucose:ATP) | ATP + D-glucose → ADP + D-glucose 6-phosphate + H+ | cytoplasm | 2.7.1.1, 2.7.1.2 | YALI0B22308g or YALI0E15488g | 6394965
y000535: hexokinase (D-mannose:ATP) | ATP + D-mannose → ADP + D-mannose 6-phosphate + H+ | cytoplasm | 2.7.1.1 | YALI0B22308g | -
y000902: phosphomannomutase | D-mannose 1-phosphate ⇌ D-mannose 6-phosphate | cytoplasm | 5.4.2.8 | YALI0D13112g | -
y000722: mannose-1-phosphate guanylyltransferase | D-mannose 1-phosphate + GTP + H+ → diphosphate + GDP-alpha-D-mannose | cytoplasm | 2.7.7.13 | YALI0C06490g | -
y000907: phosphopentomutase | alpha-D-ribose 1-phosphate ⇌ ribose-5-phosphate | cytoplasm | 5.4.2.2, 5.4.2.7 | YALI0E02090g or YALI0E02244g | -
y300072: ATP:D-glucosamine 6-phosphotransferase | ATP + D-glucosamine → ADP + alpha-D-glucosamine 6-phosphate + H+ | cytoplasm | 2.7.1.1 | YALI0B22308g or YALI0E15488g or YALI0E20207g | -

Genes: YALI0F30833g, YALI0B16324g, YALI0C24354g, YALI0D03179g, YALI0D25938g, YALI0E10417g, YALI0E22198g, YALI0F28655g, YALI0C13090g, YALI0F23947g, YALI0F07711g, YALI0B21428g, YALI0B22308g, YALI0E15488g, YALI0C06490g, YALI0B18348g, YALI0D20152g, YALI0E29579g, YALI0E02090g, YALI0D13112g, YALI0E02244g, YALI0E03146g, YALI0E26829g, YALI0A02310g, YALI0E20207g, YALI0E20163g